Cardiolipin Biosynthesis CL(20:2(11Z,14Z)/16:1(9Z)/18:4(6Z,9Z,12Z,15Z)/16:1(9Z)) (SMP0220892)

Organism: Homo sapiens
Category: Metabolite Pathway / Metabolic

Summary:
Cardiolipin (CL) is an important component of the inner mitochondrial membrane where it constitutes about 20% of the total lipid composition. It is essential for the optimal function of numerous enzymes that are involved in mitochondrial energy metabolism (Wikipedia). Cardiolipin biosynthesis occurs mainly in the mitochondria, but there also exists an alternative synthesis route for CDP-diacylglycerol that takes place in the endoplasmic reticulum. This second route may supplement this pathway. All membrane-localized enzymes are coloured dark green in the image. First, dihydroxyacetone phosphate (or glycerone phosphate) from glycolysis is used by the cytosolic enzyme glycerol-3-phosphate dehydrogenase [NAD(+)] to synthesize sn-glycerol 3-phosphate. Second, the mitochondrial outer membrane enzyme glycerol-3-phosphate acyltransferase esterifies an acyl-group to the sn-1 position of sn-glycerol 3-phosphate to form 1-acyl-sn-glycerol 3-phosphate (lysophosphatidic acid or LPA). Third, the enzyme 1-acyl-sn-glycerol-3-phosphate acyltransferase converts LPA into phosphatidic acid (PA or 1,2-diacyl-sn-glycerol 3-phosphate) by esterifying an acyl-group to the sn-2 position of the glycerol backbone. PA is then transferred to the inner mitochondrial membrane to continue cardiolipin synthesis. Fourth, magnesium-dependent phosphatidate cytidylyltransferase catalyzes the conversion of PA into CDP-diacylglycerol. Fifth, CDP-diacylglycerol--glycerol-3-phosphate 3-phosphatidyltransferase synthesizes phosphatidylglycerophosphate (PGP). Sixth, phosphatidylglycerophosphatase and protein-tyrosine phosphatase dephosphorylates PGP to form phosphatidylglycerol (PG). Last, cardiolipin synthase catalyzes the synthesis of cardiolipin by transferring a phosphatidyl group from a second CDP-diacylglycerol to PG. It requires a divalent metal cation cofactor.

Proteins:
Glycerol-3-phosphate dehydrogenase [NAD(+)], cytoplasmic (GPD1, P21695); 1-Acyl-sn-glycerol-3-phosphate acyltransferase epsilon (AGPAT5, Q9NUQ2); Phosphatidate cytidylyltransferase 2 (CDS2, O95674); CDP-diacylglycerol--glycerol-3-phosphate 3-phosphatidyltransferase, mitochondrial (PGS1, Q32NB8); Phosphatidylglycerophosphatase and protein-tyrosine phosphatase 1 (PTPMT1, Q8WUK0); Cardiolipin synthase (CRLS1, Q9UJA2); Glycerol-3-phosphate acyltransferase

Genes in the diagram:
GPAM

Metabolites:
Coenzyme A; Cytidine monophosphate; Cytidine triphosphate; Dihydroxyacetone phosphate; Eicosadienoyl-CoA; Glycerol 3-phosphate; Hydrogen Ion; LysoPA(20:2(11Z,14Z)/0:0); NAD; NADH; PA(20:2(11Z,14Z)/16:1(9Z)); Palmitoleyl-CoA; PG(16:0/16:0); Phosphate; Pyrophosphate; Water

Reactions among these elements:
1. Dihydroxyacetone phosphate + NADH => Glycerol 3-phosphate + NAD; catalysed by Glycerol-3-phosphate dehydrogenase [NAD(+)], cytoplasmic (GPD1)
2. Eicosadienoyl-CoA + Glycerol 3-phosphate => Coenzyme A + LysoPA(20:2(11Z,14Z)/0:0); catalysed by Glycerol-3-phosphate acyltransferase (GPAM)

References:
PMID 16678169, PMID 21173190, PMID 22409430, PMID 18238778, PMID 24549054, PMID 7772607, PMID 14702039, PMID 17974005